Cardiolipin Biosynthesis CL(18:2(9Z,12Z)/18:1(9Z)/14:0/20:4(5Z,8Z,11Z,14Z)) (SMP0217392)

Organism: Homo sapiens
Category: Metabolite Pathway / Metabolic

Summary:
Cardiolipin (CL) is an important component of the inner mitochondrial membrane where it constitutes about 20% of the total lipid composition. It is essential for the optimal function of numerous enzymes that are involved in mitochondrial energy metabolism (Wikipedia). Cardiolipin biosynthesis occurs mainly in the mitochondria, but there also exists an alternative synthesis route for CDP-diacylglycerol that takes place in the endoplasmic reticulum. This second route may supplement this pathway. All membrane-localized enzymes are coloured dark green in the image. First, dihydroxyacetone phosphate (or glycerone phosphate) from glycolysis is used by the cytosolic enzyme glycerol-3-phosphate dehydrogenase [NAD(+)] to synthesize sn-glycerol 3-phosphate. Second, the mitochondrial outer membrane enzyme glycerol-3-phosphate acyltransferase esterifies an acyl-group to the sn-1 position of sn-glycerol 3-phosphate to form 1-acyl-sn-glycerol 3-phosphate (lysophosphatidic acid or LPA). Third, the enzyme 1-acyl-sn-glycerol-3-phosphate acyltransferase converts LPA into phosphatidic acid (PA or 1,2-diacyl-sn-glycerol 3-phosphate) by esterifying an acyl-group to the sn-2 position of the glycerol backbone. PA is then transferred to the inner mitochondrial membrane to continue cardiolipin synthesis. Fourth, magnesium-dependent phosphatidate cytidylyltransferase catalyzes the conversion of PA into CDP-diacylglycerol. Fifth, CDP-diacylglycerol--glycerol-3-phosphate 3-phosphatidyltransferase synthesizes phosphatidylglycerophosphate (PGP). Sixth, phosphatidylglycerophosphatase and protein-tyrosine phosphatase dephosphorylates PGP to form phosphatidylglycerol (PG). Last, cardiolipin synthase catalyzes the synthesis of cardiolipin by transferring a phosphatidyl group from a second CDP-diacylglycerol to PG. It requires a divalent metal cation cofactor.

References:
PMID 16678169, PMID 21173190, PMID 22409430, PMID 16460752, PMID 24549054, PMID 7772607, PMID 14702039, PMID 17974005